Tryptophan metabolism in Salmonella enterica subsp enterica serovar Mississippi str 2010K 1406
Subsystem of AGORA2 Salmonella enterica subsp enterica serovar Mississippi str 2010K 1406, a genome-scale metabolic model of Salmonella enterica subsp enterica serovar Mississippi str 2010K 1406, version 2.01. It holds 16 reactions and 27 genes.

- 5-hydroxy-L-tryptophan + proton → Carbon dioxide + Serotonin in the cytosol. 5-Hydroxy-L-Tryptophan Decarboxy-Lyase (EC 4.1.1.28), encoded by B389_RS0118205 or WP_001005548.1.
- 5-hydroxykynurenine + proton → 5-Hydroxykynurenamine + Carbon dioxide in the cytosol. 5-Hydroxykynurenamine Decarboxy-Lyase (EC 4.1.1.28), encoded by WP_001005548.1 or B389_RS0118205.
- 2 Acetyl-CoA ⇌ Acetoacetyl-CoA + Coenzyme A in the cytosol. Acetyl Coenzyme A C-Acetyltransferase (EC 2.3.1.9), encoded by (WP_000438786.1 or B389_RS0105725 or B389_RS0121685 or WP_000075882.1) or (B389_RS0110010 or B389_RS0105725 or WP_000665980.1 or B389_RS0121685).
- chorismate + L-glutamine → anthranilate + L-glutamate + proton + Pyruvate in the cytosol. anthranilate synthase (EC 4.1.3.27), encoded by 1212561.4.1560_2_5.peg or 1212561.4.1561_1.peg.
- anthranilate + 5-Phospho-alpha-D-ribose 1-diphosphate → Diphosphate + N-(5-Phospho-D-ribosyl)anthranilate in the cytosol. anthranilate phosphoribosyltransferase (EC 2.4.2.18), encoded by 1212561.4.1560_2_5.peg.
- N-(5-Phospho-D-ribosyl)anthranilate ⇌ 1-(2-Carboxyphenylamino)-1-deoxy-D-ribulose 5-phosphate in the cytosol. phosphoribosylanthranilate isomerase (EC 5.3.1.24), encoded by 1212561.4.1559_9_6.peg.
- 1-(2-Carboxyphenylamino)-1-deoxy-D-ribulose 5-phosphate + proton → C-(3-Indolyl)-glycerol 3-phosphate + Carbon dioxide + Water in the cytosol. indole-3-glycerol-phosphate synthase (EC 4.1.1.48), encoded by 1212561.4.1559_9_6.peg.
- C-(3-Indolyl)-glycerol 3-phosphate + L-serine → Glyceraldehyde 3-phosphate + Water + L-tryptophan in the cytosol. tryptophan synthase (indoleglycerol phosphate) (EC 4.2.1.20), encoded by 1212561.4.1557_10.peg or 1212561.4.1558_11.peg.
- C-(3-Indolyl)-glycerol 3-phosphate ⇌ Glyceraldehyde 3-phosphate + Indole in the cytosol. (1S,2R)-1-C-(indol-3-yl)glycerol 3-phosphate (EC 4.2.1.20), encoded by (B389_RS0107655 and B389_RS0107660) or B389_RS0111015.
- Indole + L-serine → Water + L-tryptophan in the cytosol. tryptophan synthase (indole) (EC 4.2.1.122, 4.2.1.20), encoded by (B389_RS0107660 and B389_RS0107655) or B389_RS0111015.
- proton + L-tryptophan → Carbon dioxide + Tryptamine in the cytosol. L-Tryptophan Decarboxy-Lyase (EC 4.1.1.28), encoded by B389_RS0118205 or WP_001005548.1.
- chorismate + Ammonium → anthranilate + Water + proton + Pyruvate in the cytosol. anthranilate synthase 2 (EC 4.1.3.27), encoded by (B389_RS0107670 and B389_RS0107675) or (WP_000052223.1 or B389_RS0110995).
- 5-(beta-Formylethyl)-4,6-dihydroxypicolinate + Water + Nicotinamide adenine dinucleotide phosphate ⇌ 5-(beta-Carboxyethyl)-4,6-dihydroxypicolinate + 2 proton + Nicotinamide adenine dinucleotide phosphate - reduced in the cytosol. 5-(2-Formylethyl)-4,6-dihydroxypicolinate: NADP+ Oxidoreductase, encoded by WP_000799938.1 or B389_RS0106555 or WP_001289141.1.
- 5-(beta-Formylethyl)-4,6-dihydroxypicolinate + Water + Nicotinamide adenine dinucleotide ⇌ 5-(beta-Carboxyethyl)-4,6-dihydroxypicolinate + 2 proton + Nicotinamide adenine dinucleotide - reduced in the cytosol. 5-(2-Formylethyl)-4,6-dihydroxypicolinate: NAD+ Oxidoreductase, encoded by WP_001289141.1 or WP_000799938.1 or B389_RS0106555.
- 2 3-hydroxyanthranilate + 4 O2 → Cinnavalininate + 2 Hydrogen peroxide + 4 proton + 2 superoxide in the cytosol. Catalase (EC 1.11.1.6), encoded by WP_000019090.1 or B389_RS0101075 or B389_RS0118180.
- cis,cis-2-amino-3-(3-oxoprop-1-enyl)but-2-enedioate + proton → 2-aminomuconate 6-semialdehyde(1-) + Carbon dioxide in the cytosol. Picolinic Acid Decarboxylase (EC 4.1.1.45), encoded by WP_001265689.1.